De Novo Triacylglycerol Biosynthesis TG(14:0/14:0/22:4(7Z,10Z,13Z,16Z)) (SMP0072675, PW073691)

Organism: Bos taurus
Category: Metabolic

Description:
A triglyceride (TG, triacylglycerol, TAG, or triacylglyceride) is an ester derived from glycerol and three fatty acids. Triglycerides are the main constituents of body fat in humans and other animals, as well as vegetable fat. They are also present in the blood to enable the bidirectional transference of adipose fat and blood glucose from the liver, and are a major component of human skin oils (Wikipedia). De novo biosynthesis of triglycerides is also known as the phosphatidic acid pathway, and it is mainly associated with the liver and adipose tissue. All membrane-localized enzymes are coloured dark green in the image. First, dihydroxyacetone phosphate (or glycerone phosphate) from glycolysis is used by the cytosolic enzyme glycerol-3-phosphate dehydrogenase [NAD(+)] to synthesize sn-glycerol 3-phosphate. Second, the mitochondrial outer membrane enzyme glycerol-3-phosphate acyltransferase esterifies an acyl-group to the sn-1 position of sn-glycerol 3-phosphate to form 1-acyl-sn-glycerol 3-phosphate (lysophosphatidic acid or LPA). The next three steps are localized to the endoplasmic reticulum membrane. The enzyme 1-acyl-sn-glycerol-3-phosphate acyltransferase converts LPA into phosphatidic acid (1,2-diacyl-sn-glycerol 3-phosphate) by esterifying an acyl-group to the sn-2 position of the glycerol backbone. Next, magnesium-dependent phosphatidate phosphatase catalyzes the conversion of phosphatidic acid into diacylglycerol. Last, the enzyme diacylglycerol O-acyltransferase synthesizes triacylglycerol from diacylglycerol and a fatty acyl-CoA.

Proteins:
Glycerol-3-phosphate dehydrogenase [NAD(+)], cytoplasmic (GPD1, Q5EA88); Dihydroxyacetone phosphate acyltransferase (GNPAT, A4IF87); Lipin 1 (LPIN1, E1BPE8); Diacylglycerol O-acyltransferase 1 (DGAT1, Q8MK44); 1-acyl-sn-glycerol-3-phosphate acyltransferase alpha (AGPAT1, Q95JH2)

Metabolites:
Adrenoyl-CoA; Coenzyme A; DG(14:0/14:0/0:0); Dihydroxyacetone phosphate; Glycerol 3-phosphate; Hydrogen Ion; LPA(14:0/0:0); NAD; NADH; PA(14:0/14:0); Phosphate; TG(14:0/14:0/22:4(7Z,10Z,13Z,16Z)); Tetradecanoyl-CoA; Water

Reactions and transport:
1. NADH + Dihydroxyacetone phosphate + Hydrogen Ion => NAD + Glycerol 3-phosphate; catalyst: Glycerol-3-phosphate dehydrogenase [NAD(+)], cytoplasmic (GPD1)
2. Tetradecanoyl-CoA + Glycerol 3-phosphate => Coenzyme A + LPA(14:0/0:0); catalyst: Dihydroxyacetone phosphate acyltransferase (GNPAT)
3. Transport: LPA(14:0/0:0) [Mitochondrial Outer Membrane] => LPA(14:0/0:0) [Endoplasmic Reticulum Membrane]
4. LPA(14:0/0:0) + Tetradecanoyl-CoA => Coenzyme A + PA(14:0/14:0); catalyst: 1-acyl-sn-glycerol-3-phosphate acyltransferase alpha (AGPAT1)
5. PA(14:0/14:0) + Water => DG(14:0/14:0/0:0) + Phosphate; catalyst: Lipin 1 (LPIN1)
6. DG(14:0/14:0/0:0) + Adrenoyl-CoA => Coenzyme A + TG(14:0/14:0/22:4(7Z,10Z,13Z,16Z)); catalyst: Diacylglycerol O-acyltransferase 1 (DGAT1)

Linked pathways:
Glycolysis via Dihydroxyacetone phosphate